AGORA2 Escherichia coli KTE120: Pentose and glucuronate interconversions
Organism: Escherichia coli KTE120
28 reactions and 45 genes.

1. 2-dehydro-3-deoxy-D-pentonate aldolase
   2-Dehydro-3-deoxy-L-pentonate <=> glycolaldehyde + Pyruvate  (cytosol)
   Genes: WP_001198722.1

2. 2-Dehydro-3-deoxy-D-fuconate glycolaldehyde
   2-Dehydro-3-deoxy-D-fuconate <=> (R)-lactaldehyde + Pyruvate  (cytosol)
   Genes: WP_001198722.1

3. lacaldehyde reductase (R-propane-1,2-diol forming), EC 1.1.1.77
   proton + (R)-lactaldehyde + Nicotinamide adenine dinucleotide - reduced <=> (R)-propane-1,2-diol + Nicotinamide adenine dinucleotide  (cytosol)
   Genes: WII_RS23130 or WP_000013588.1

4. arabinose-5-phosphate isomerase, EC 5.3.1.13
   D-ribulose 5-phosphate(2-) <=> D-Arabinose 5-phosphate  (cytosol)
   Genes: (WII_RS20940 or WII_RS22190) or WII_RS22910

5. altronate hydrolase, EC 4.2.1.7
   D-Altronate => 2-Dehydro-3-deoxy-D-gluconate + Water  (cytosol)
   Genes: WII_RS21450

6. 2-dehydro-3-deoxygluconokinase, EC 2.7.1.178, 2.7.1.45
   2-Dehydro-3-deoxy-D-gluconate + ATP => 2-Dehydro-3-deoxy-D-gluconate 6-phosphate + ADP + proton  (cytosol)
   Genes: WII_RS19230

7. 2-deoxy-D-gluconate 3-dehydrogenase
   2-Dehydro-3-deoxy-D-gluconate + Nicotinamide adenine dinucleotide <=> 2,5-Diketo-3-deoxy-D-gluconate + proton + Nicotinamide adenine dinucleotide - reduced  (cytosol)
   Genes: WII_RS22915 or WP_000603502.1

8. L-arabinose isomerase, EC 5.3.1.4
   L-arabinose <=> L-Ribulose  (cytosol)
   Genes: (WII_RS12580 or WP_000151748.1) or (WII_RS02960 or WP_001170664.1 or WII_RS05635)

9. 2-deoxy-D-gluconate 3-dehydrogenase
   2-Deoxy-D-gluconate + Nicotinamide adenine dinucleotide <=> 3-Dehydro-2-deoxy-D-gluconate + proton + Nicotinamide adenine dinucleotide - reduced  (cytosol)
   Genes: WII_RS22915

10. D ribose aldose ketose isomerase
   D-ribose <=> D-ribulose  (cytosol)
   Genes: WII_RS08195

11. L-Galactono-1,4-lactone:oxygen 3-oxidoreductase
   L-Galactono-1,4-lactone + O2 <=> L-ascorbate + Hydrogen peroxide + proton  (cytosol)
   Genes: WP_000853959.1

12. D-Gluconate:NAD+ 5-oxidoreductase
   D-gluconate + Nicotinamide adenine dinucleotide <=> 5-Dehydro-D-gluconate + proton + Nicotinamide adenine dinucleotide - reduced  (cytosol)
   Genes: WP_000998695.1

13. ATP:D-galacturonate 1-phosphotransferase
   ATP + D-Galacturonate <=> ADP + D-Galacturonate 1-phosphate  (cytosol)
   Genes: WP_001295424.1

14. glucuronate isomerase (D-glucuronate), EC 5.3.1.12
   D-glucuronate <=> D-Fructuronate  (cytosol)
   Genes: WP_000187442.1 or WII_RS21445

15. Mannonate oxidoreductase, EC 1.1.1.57
   D-Mannonate + Nicotinamide adenine dinucleotide <=> D-Fructuronate + proton + Nicotinamide adenine dinucleotide - reduced  (cytosol)
   Genes: WII_RS06090 or WII_RS15160 or WP_000527809.1 or WP_000208176.1

16. glucuronate isomerase (D-galacturonate), EC 5.3.1.12
   D-Galacturonate <=> D-Tagaturonate  (cytosol)
   Genes: WP_000187442.1 or WII_RS21445

17. tagaturonate reductase, EC 1.1.1.58
   D-Altronate + Nicotinamide adenine dinucleotide <=> proton + Nicotinamide adenine dinucleotide - reduced + D-Tagaturonate  (cytosol)
   Genes: WP_000854633.1 or WII_RS06195

18. 3-keto-L-gulonate 6-phosphate decarboxylase, EC 4.1.1.85
   3-keto-L-gulonate-6-phosphate + proton => Carbon dioxide + L-Xylulose 5-phosphate  (cytosol)
   Genes: WII_RS15885

19. L-ribulose-5-phosphate 3-epimerase, EC 5.1.3.22, 5.-.-.-
   L-Ribulose 5-phosphate <=> L-Xylulose 5-phosphate  (cytosol)
   Genes: 1169379.3.3826_38.peg or 1169379.3.4700_37.peg

20. D-mannonate hydrolyase, EC 4.2.1.8
   D-Mannonate => 2-Dehydro-3-deoxy-D-gluconate + Water  (cytosol)
   Genes: WII_RS15165 or WP_000438562.1

21. ATP:D-ribulose-5-phosphate 1-phosphotransferase, EC 2.7.1.19
   ATP + D-ribulose 5-phosphate(2-) <=> ADP + proton + D-Ribulose 1,5-bisphosphate  (cytosol)
   Genes: WP_001274680.1 or WII_RS12940

22. L-ribulose-phosphate 4-epimerase, EC 5.1.3.4
   L-Ribulose 5-phosphate <=> D-xylulose 5-phosphate(2-)  (cytosol)
   Genes: WII_RS12585 or WP_000888666.1

23. Rhamnulokinase, EC 2.7.1.5
   ATP + L-xylulose <=> ADP + proton + L-Xylulose 1-phosphate  (cytosol)
   Genes: WP_000144073.1 or WII_RS17325

24. UDP-glucose 4,6-hydro-lyase (UDP-4-dehydro-6-deoxy-D-glucose-forming)
   UDPglucose <=> Water + UDP-4-dehydro-6-deoxy-D-glucose  (cytosol)
   Genes: WII_RS15165 or WP_000438562.1

25. UDPglucoseNAD+ oxidoreductase, EC 1.1.1.22
   Water + 2 Nicotinamide adenine dinucleotide + UDPglucose <=> 3 proton + 2 Nicotinamide adenine dinucleotide - reduced + UDP-D-glucuronate  (cytosol)
   Genes: WP_000704848.1 or WII_RS03050

26. xylose isomerase, EC 5.3.1.5
   aldehydo-D-xylose <=> D-xylulose  (cytosol)
   Genes: (WII_RS19030 or WP_001149591.1) or (WII_RS16765 or WP_000789986.1)

27. 3-Dehydro-L-gulonate:NAD+ 2-oxidoreductase, EC 1.1.1.130
   3-dehydro-L-gulonate + Nicotinamide adenine dinucleotide phosphate <=> (4R,5S)-4,5,6-trihydroxy-2,3-dioxohexanoate + proton + Nicotinamide adenine dinucleotide phosphate - reduced  (cytosol)
   Genes: WII_RS18980 or WII_RS18980

28. 2,3 dioxo-L-gulonate reductase, EC 1.1.1.-
   (4R,5S)-4,5,6-trihydroxy-2,3-dioxohexanoate + proton + Nicotinamide adenine dinucleotide - reduced => 3-dehydro-L-gulonate + Nicotinamide adenine dinucleotide  (cytosol)
   Genes: WII_RS18980 or WII_RS18980